Nitrogen metabolism in an organism or community that the file does not name
Subsystem of SRR9205810.asm1 (Gibbons-Lab/2021_microbiome_course_data), a genome-scale metabolic model of an organism or community that the file does not name. It holds 5 reactions and 4 genes.
The model file names no subsystems; reactions are grouped by the subsystem or pathway that their identifiers have in BiGG, VMH, KEGG or MetaCyc, so a group may be only a fragment of its pathway.

1. Allantoinase, EC 3.5.2.5
   Allantoin + H2O → Allantoate + H+  (cytosol)
   Genes: k141_2_12

2. Glutamate dehydrogenase (NAD), EC 1.4.1.2, 1.4.1.3, 1.4.1.4
   L-Glutamate + H2O + Nicotinamide adenine dinucleotide ⇌ 2-Oxoglutarate + 2 H+ + Nicotinamide adenine dinucleotide - reduced + Ammonia  (cytosol)
   Genes: k141_30_1

3. Glycine cleavage system, cytosol, EC 1.4.4.2, 1.8.1.4, 2.1.2.10
   CO2 + 5,10-Methylenetetrahydrofolate + Nicotinamide adenine dinucleotide - reduced + Ammonium → Glycine + Nicotinamide adenine dinucleotide + 5,6,7,8-Tetrahydrofolate  (cytosol)
   Genes: k141_2_175

4. NADH:flavorubredoxin oxidoreductase, EC 1.7.1.14
   H+ + Nicotinamide adenine dinucleotide - reduced + 2 Nitric oxide → H2O + Nitrous oxide + Nicotinamide adenine dinucleotide  (cytosol)
   Genes: k141_73_51

5. Ureidoglycolate hydrolase, EC 3.5.1.116, 3.5.3.19
   H2O + 2 H+ + (-)-Ureidoglycolate → CO2 + Glyoxylate + 2 Ammonium  (cytosol)